The Consensus Genome-Scale Metabolic Model of Yeast (SystemsBioinformatics/pub-data): Reactions with no subsystem (part 1 of 10)
Organism: Saccharomyces cerevisiae S288C
1897 reactions and 414 genes.

reaction | equation | compartment | EC | gene rule | PMID
r_0006: 1,6-beta-glucan synthase | UDP-D-glucose [cytoplasm] => (1->6)-beta-D-glucan [cell envelope] + H+ [cytoplasm] + UDP [cytoplasm] | several | - | SKN1 or KRE6 | -
r_4048: carbohydrate pseudoreaction | 1.3275 (1->3)-beta-D-glucan [cell envelope] + 0.443539 (1->6)-beta-D-glucan [cell envelope] + 0.640971 glycogen [cytoplasm] + 1.26086 mannan [cytoplasm] + 0.245233 trehalose [cytoplasm] => carbohydrate [cytoplasm] | several | - | - | -
r_4041: biomass pseudoreaction | 30.49 ATP + 30.49 H2O + lipid + protein + carbohydrate + RNA + DNA + cofactor + ion => 30.49 ADP + biomass + 30.49 H+ + 30.49 phosphate | cytoplasm | - | - | -
3OPHB5Hm: 3-hexaprenyl-4,5-dihydroxybenzoate hydroxylase | 3-hexaprenyl-4-hydroxybenzoic acid + 0.5 oxygen => 3-hexaprenyl-4,5-dihydroxybenzoic acid | cytoplasm | - | YAH1 or ARH1 | -
3DH5HPBtm: 3-hexaprenyl-4,5-dihydroxybenzoate transport | 3-hexaprenyl-4,5-dihydroxybenzoic acid [cytoplasm] <=> 3-hexaprenyl-4,5-dihydroxybenzoic acid [mitochondrion] | several | - | - | -
r_0044: 3-hexaprenyl-4-hydroxy-5-methoxybenzoate decarboxylase | 3-hexaprenyl-4-hydroxy-5-methoxybenzoic acid + H+ => 2-hexaprenyl-6-methoxyphenol + CO2 | mitochondrion | - | PAD1 and FDC1 | -
ADCL: 4-aminobenzoate synthase | 4-amino-4-deoxychorismate => 4-aminobenzoate + H+ + pyruvate | cytoplasm | 4.1.3.38 | ABZ2 | -
4ABZt: 4-aminobenzoate transport | 4-aminobenzoate [cytoplasm] <=> 4-aminobenzoate [extracellular] | several | - | - | -
4ABZtm: 4-aminobenzoate transport | 4-aminobenzoate [cytoplasm] <=> 4-aminobenzoate [mitochondrion] | several | - | - | -
D_LACt2m: D-lactate/pyruvate antiport | (R)-lactate [cytoplasm] + pyruvate [mitochondrion] <=> (R)-lactate [mitochondrion] + pyruvate [cytoplasm] | several | - | - | -
PYRt2: pyruvate transport | H+ [extracellular] + pyruvate [extracellular] <=> H+ [cytoplasm] + pyruvate [cytoplasm] | several | - | JEN1 | -
PYRt2m: pyruvate transport | H+ [cytoplasm] + pyruvate [cytoplasm] => H+ [mitochondrion] + pyruvate [mitochondrion] | several | - | (MPC1 and MPC3) or (MPC1 and MPC2) | -
r_4184: 4-hydroxy-4-methyl-2-oxoglutarate pyruvate-lyase (pyruvate-forming) | 4-hydroxy-4-methyl-2-oxoglutarate <=> 2 pyruvate | cytoplasm | 4.1.3.17, 4.1.1.3 | YER010C | -
ALATA_L: L-Alanine:2-oxoglutarate aminotransferase | 2-oxoglutarate + L-alanine <=> L-glutamate + pyruvate | cytoplasm | 2.6.1.2 | ALT2 | -
r_0026: 2-keto-4-methylthiobutyrate transamination | 4-methylthio-2-oxobutanoate + L-glutamate => 2-oxoglutarate + L-methionine | cytoplasm | - | BAT1 or BAT2 or ARO8 or ARO9 | -
TAUDO: taurine dioxygenase | 2-oxoglutarate + oxygen + taurine => aminoacetaldehyde + CO2 + H+ + succinate + sulphite | cytoplasm | 1.14.11.- | JLP1 | -
SO3ti: sulfite transport | sulphite [cytoplasm] => sulphite [extracellular] | several | - | SSU1 | -
r_4626: sulphite transport | sulphite [cytoplasm] <=> sulphite [mitochondrion] | several | - | - | -
CYANSTm: thiosulfate:cyanide sulfurtranserase | hydrogen cyanide + thiosulfate <=> 2 H+ + sulphite + thiocyanate | mitochondrion | 2.8.1.1, 2.8.1.- | TUM1 or RDL1 or RDL2 | -
FRD: soluble fumarate reductase | FADH2 + fumarate <=> FAD + H+ + succinate | cytoplasm | 1.3.1.6 | FRD1 | -
r_1000: fumarate reductase (FMN) | FMNH2 + fumarate <=> FMN + H+ + succinate | cytoplasm | 1.3.1.6 | FRD1 | -
FMNRx: FMN reductase | FMN + 2 H+ + NADH => FMNH2 + NAD | cytoplasm | 1.5.1.39 | LOT6 | -
r_4273: ethylnitronate:oxygen 2-oxidoreductase (nitrite-forming) | FMNH2 + oxygen + Ethylnitronate <=> acetaldehyde + FMN + 2 H+ + H2O + Nitrite | cytoplasm | 1.13.12.16 | YJR149W | -
ACALDtm: acetaldehyde transport | acetaldehyde [mitochondrion] <=> acetaldehyde [cytoplasm] | several | - | - | -
ACALDt: acetaldehyde transport | acetaldehyde [extracellular] <=> acetaldehyde [cytoplasm] | several | - | - | -
FMNRx2: FMN reductase | FMN + 2 H+ + NADPH => FMNH2 + NADP(+) | cytoplasm | 1.5.1.39 | LOT6 | -
FDMO: FMNH2-dependent alkanesulfonate monooxygenase | FMNH2 + oxygen + 2-hydroxyethane-1-sulfonate => FMN + glycolaldehyde + 2 H+ + H2O + sulphite | cytoplasm | 1.14.14.5 | - | -
ACP1_FMN: riboflavin-5-phosphate phosphohydrolase | FMN + H2O <=> phosphate + riboflavin | cytoplasm | 3.1.3.2 | DIA3 | -
RIBFLVtm: riboflavin transport | riboflavin [cytoplasm] => riboflavin [mitochondrion] | several | - | - | -
r_4598: cofactor pseudoreaction | 1e-05 FAD + 0.00099 riboflavin + 1.2e-06 TDP + 6.34e-05 THF => cofactor | cytoplasm | - | - | -
GCALDtm: glycoaldehyde transport | glycolaldehyde [cytoplasm] <=> glycolaldehyde [mitochondrion] | several | - | - | -
GCALDt: glycoaldehyde transport | glycolaldehyde [extracellular] <=> glycolaldehyde [cytoplasm] | several | - | - | -
ARAB1D2: D-arabinose 1-dehydrogenase (NADP) | D-arabinose + NADP(+) => D-arabinono-1,4-lactone + H+ + NADPH | cytoplasm | 1.1.1.117 | ARA1 | -
r_0319: D-arabinono-1,4-lactone oxidase | D-arabinono-1,4-lactone + oxygen <=> dehydro-D-arabinono-1,4-lactone + H+ + hydrogen peroxide | cytoplasm | 1.1.3.37 | ALO1 | -
NADPtru: NADP(+) transport | NADP(+) [cytoplasm] <=> NADP(+) [endoplasmic reticulum] | several | - | - | -
r_3530: NADP(+) transport, cytoplasm-ER membrane | NADP(+) [cytoplasm] <=> NADP(+) [endoplasmic reticulum membrane] | several | - | - | -
r_3584: NADP(+) transport, cytoplasm-lipid particle | NADP(+) [cytoplasm] <=> NADP(+) [lipid particle] | several | - | - | -
r_4158: NADPH2:quinone oxidoreductase | H+ + NADPH + 2 quinone <=> NADP(+) + 2 1,4-benzosemiquinone | cytoplasm | 1.6.5.5 | ZTA1 | -
r_4198: Benzil reductase ((S)-benzoin forming) IRC24 (EC 1.1.1.320) (Increased recombination centers protein 24) | NADP(+) + (S)-benzoin <=> H+ + NADPH + benzil | cytoplasm | 1.1.1.320 | IRC24 | -
r_4275: Fe(II):NADP+ oxidoreductase | NADPH [cytoplasm] + 2 iron(3+) [extracellular] <=> H+ [cytoplasm] + 2 iron(2+) [cytoplasm] + NADP(+) [cytoplasm] | several | 1.16.1.7 | FRE8 or FRE2 or FRE1 or FRE4 or FRE7 or FRE3 or FRE5 | -
FE2utm: iron (II) transport | iron(2+) [cytoplasm] => iron(2+) [mitochondrion] | several | - | MRS3 or MRS4 | -
r_4217: Fe(II):oxygen oxidoreductase; Fe2+:oxygen oxidoreductase | 4 H+ + 4 iron(2+) + oxygen <=> 2 H2O + 4 iron(3+) | mitochondrion | 1.16.3.1 | YFH1 | -
r_4276: Fe(II):NADP+ oxidoreductase | NADPH [cytoplasm] + 2 iron(3+) [vacuole] <=> H+ [cytoplasm] + 2 iron(2+) [cytoplasm] + NADP(+) [cytoplasm] | several | 1.16.1.7 | FRE6 | -
r_4599: ion pseudoreaction | 3.04e-05 iron(2+) + 0.00363 potassium + 0.00397 sodium + 0.02 sulphate + 0.00129 chloride + 0.00273 Mn(2+) + 0.000748 Zn(2+) + 0.000217 Ca(2+) + 0.00124254 Mg(2+) + 0.000659 Cu2(+) => ion | cytoplasm | - | - | -
4ABUTD: 4-Aminobutyraldehyde:NAD+ oxidoreductase | 4-aminobutanal + H2O + NADP(+) <=> gamma-aminobutyrate + 2 H+ + NADPH | cytoplasm | 1.2.1.3 | HFD1 | -
4ABUTtm: 4-aminobutyrate transport | gamma-aminobutyrate [cytoplasm] <=> gamma-aminobutyrate [mitochondrion] | several | - | - | -
PYDXOR: Pyridoxine:NADP+ 4-oxidoreductase | NADP(+) + pyridoxine <=> H+ + NADPH + pyridoxal | cytoplasm | 1.1.1.65 | YPR127W | -
PYDXK: pyridoxal kinase | ATP + pyridoxal => ADP + H+ + pyridoxal 5'-phosphate | cytoplasm | 2.7.1.35 | BUD17 | -
r_4211: D-ribose 5-phosphate,D-glyceraldehyde 3-phosphate pyridoxal 5-phosphate-lyase (glutamine-hydrolyzing) | glyceraldehyde 3-phosphate + L-glutamine + aldehydo-D-ribose 5-phosphate <=> H+ + 3 H2O + L-glutamate + phosphate + pyridoxal 5'-phosphate | cytoplasm | 4.3.3.6, 3.5.1.2 | SNO3 or SNO2 | -
ASPGLU2m: aspartate-glutamate transporter | L-aspartate [mitochondrion] + L-glutamate [cytoplasm] => L-aspartate [cytoplasm] + L-glutamate [mitochondrion] | several | - | AGC1 | -
ASPt2r: L-aspartate transport | H+ [extracellular] + L-aspartate [extracellular] <=> H+ [cytoplasm] + L-aspartate [cytoplasm] | several | - | AGP3 or GAP1 or DIP5 | -
ASPGLUtp: aspartate-glutamate transporter | L-aspartate [cytoplasm] + L-glutamate [peroxisome] <=> L-aspartate [peroxisome] + L-glutamate [cytoplasm] | several | - | - | -
GLUt7m: L-glutamate transport | L-glutamate [cytoplasm] => L-glutamate [mitochondrion] | several | - | AGC1 | -
GLUt2r: L-glutamate transport | H+ [extracellular] + L-glutamate [extracellular] <=> H+ [cytoplasm] + L-glutamate [cytoplasm] | several | - | AGP1 or AGP3 or GAP1 or DIP5 | -
r_1890: L-glutamate transport | L-glutamate [cytoplasm] <=> L-glutamate [nucleus] | several | - | - | -
PYDXS: D-ribulose 5-phosphate,D-glyceraldehyde 3-phosphate pyridoxal 5-phosphate-lyase | D-ribulose 5-phosphate + glyceraldehyde 3-phosphate + L-glutamine <=> H+ + 3 H2O + L-glutamate + phosphate + pyridoxal 5'-phosphate | cytoplasm | 4.3.3.6, 3.5.1.2 | SNZ3 or SNZ2 | -
RE2034C: 2-aminobutanoate:2-oxoglutarate aminotransferase | 2-oxobutanoate + L-glutamate <=> 2-oxoglutarate + 2-aminobutanoate | cytoplasm | 2.6.1.42 | - | -
r_4356: 2-aminobutyrate transport | H+ [extracellular] + 2-aminobutanoate [extracellular] <=> H+ [cytoplasm] + 2-aminobutanoate [cytoplasm] | several | - | - | -
2OXOADPTm: 2-oxoadipate and 2-oxoglutarate transport | 2-oxoadipic acid [mitochondrion] + 2-oxoglutarate [cytoplasm] <=> 2-oxoadipic acid [cytoplasm] + 2-oxoglutarate [mitochondrion] | several | - | ODC2 or ODC1 | -
AKGCITtm: AKG transporter, mitochonrial | 2-oxoglutarate [cytoplasm] + citrate [mitochondrion] <=> 2-oxoglutarate [mitochondrion] + citrate [cytoplasm] | several | - | YHM2 | -
AKGMALtm: oxoglutarate/malate exchange | (S)-malate [cytoplasm] + 2-oxoglutarate [mitochondrion] => (S)-malate [mitochondrion] + 2-oxoglutarate [cytoplasm] | several | - | ODC2 or ODC1 | -
r_1587: 2-oxoglutarate transport | 2-oxoglutarate [cytoplasm] <=> 2-oxoglutarate [nucleus] | several | - | - | -
r_1588: 2-oxoglutarate transport | 2-oxoglutarate [extracellular] <=> 2-oxoglutarate [cytoplasm] | several | - | - | -
AKGtp: AKG transporter, peroxisome | 2-oxoglutarate [cytoplasm] <=> 2-oxoglutarate [peroxisome] | several | - | - | -
AKGMAL: alpha-ketoglutarate/malate transporter | (S)-malate [extracellular] + 2-oxoglutarate [cytoplasm] <=> (S)-malate [cytoplasm] + 2-oxoglutarate [extracellular] | several | - | - | -
CITtam: citrate transport | (S)-malate [mitochondrion] + citrate [cytoplasm] <=> (S)-malate [cytoplasm] + citrate [mitochondrion] | several | - | CTP1 | -
CITtbm: citrate transport | citrate [cytoplasm] + phosphoenolpyruvate [mitochondrion] <=> citrate [mitochondrion] + phosphoenolpyruvate [cytoplasm] | several | - | CTP1 | -
CITtcm: citrate transport | citrate [cytoplasm] + isocitrate [mitochondrion] <=> citrate [mitochondrion] + isocitrate [cytoplasm] | several | - | CTP1 | -
ACONTm: citrate hydroxymutase | citrate <=> isocitrate | mitochondrion | 4.2.1.- | ACO2 | -
CITtcp: citrate/isocitrate antiport | citrate [cytoplasm] + isocitrate [peroxisome] <=> citrate [peroxisome] + isocitrate [cytoplasm] | several | - | - | -
CITtap: citrate/malate antiport | (S)-malate [cytoplasm] + citrate [peroxisome] <=> (S)-malate [peroxisome] + citrate [cytoplasm] | several | - | - | -
r_1686: citrate transport | citrate [extracellular] <=> citrate [cytoplasm] | several | - | - | -
MALOAAtp: malate/oxaloacetate shuttle | (S)-malate [peroxisome] + oxaloacetate [cytoplasm] <=> (S)-malate [cytoplasm] + oxaloacetate [peroxisome] | several | - | - | -
MALtm: malate transport | (S)-malate [cytoplasm] + phosphate [mitochondrion] => (S)-malate [mitochondrion] + phosphate [cytoplasm] | several | - | DIC1 | -
MALt: L-malate transport | (S)-malate [extracellular] <=> (S)-malate [cytoplasm] | several | - | - | -
PEPt6: Phosphoenolpyruvate transport in via proton symport | H+ [extracellular] + phosphoenolpyruvate [extracellular] <=> H+ [cytoplasm] + phosphoenolpyruvate [cytoplasm] | several | - | - | -
r_4260: Deaminated glutathione amidase (dGSH amidase) (EC 3.5.1.-) (Nitrilase homolog 1) | H2O + N-(4-oxoglutarate)-L-cysteinylglycine <=> 2-oxoglutarate + L-cysteinylglycine | cytoplasm | 3.5.1.- | NIT2 | -
r0085: Monoamide of a dicarboxylic acid amidohydrolase | H2O + 2-Oxoglutaramate <=> 2-oxoglutarate + ammonium | cytoplasm | 3.5.1.3 | NIT3 | -
r_4570: phosphoglycerate dehydrogenase | NAD + 2-hydroxyglutarate <=> 2-oxoglutarate + H+ + NADH | cytoplasm | 1.1.1.95 | - | -
r_4572: beta-alanine:2-oxoglutarate aminotransferase | 2-oxoglutarate + beta-alanine <=> L-glutamate + 3-oxopropanoate | cytoplasm | 2.6.1.19, 2.6.1.55 | - | -
MMSAD3: 3-Oxopropanoate:NAD+ oxidoreductase (decarboxylating, CoA-acetylating) | CoA + NAD + 3-oxopropanoate => acetyl-CoA + CO2 + NADH | cytoplasm | 1.2.1.-, 1.2.1.18, 1.2.1.27 | - | -
OHACT3: alcohol acetyltransferase (2-methylbutanol) | 2-methylbutanol + acetyl-CoA => 2-methylbutyl acetate + CoA | cytoplasm | 2.3.1.84 | ATF2 or ATF1 | -
2MBACt: 2-methylbutyl transport | 2-methylbutyl acetate [cytoplasm] => 2-methylbutyl acetate [extracellular] | several | - | - | -
r_0159: alcohol acetyltransferase (ethanol) | acetyl-CoA + ethanol => CoA + ethyl acetate | cytoplasm | 2.3.1.84 | ATF2 or ATF1 | -
r_0369: ethyl acetate-hydrolyzing esterase | ethyl acetate + H2O => acetate + ethanol + H+ | cytoplasm | 3.1.-.- | IAH1 | -
ACtr: acetate transport | acetate [cytoplasm] <=> acetate [extracellular] | several | - | ADY2 | -
r_1635: acetate transport | acetate [cytoplasm] <=> acetate [nucleus] | several | - | - | -
RE2640C: N-Acyl-Aliphatic-L-Amino Acid Amidohydrolase | H2O + N(alpha)-acetyl-L-methionine <=> acetate + L-methionine | cytoplasm | 3.5.1.14 | - | -
r_4569: Carboxylic ester hydrolases | acetate + H+ + Hydroquinone => H2O + 4-hydroxyphenyl acetate | cytoplasm | 3.1.1.-, 3.1.1.2 | - | -
r_4602: acetate transport | acetate [cytoplasm] <=> acetate [endoplasmic reticulum] | several | - | - | -
METt2r: L-methionine transport | H+ [extracellular] + L-methionine [extracellular] <=> H+ [cytoplasm] + L-methionine [cytoplasm] | several | - | BAP2 or AGP1 or BAP3 or GNP1 or MUP1 or MUP3 or GAP1 | -
r_4186: L-methionine:thioredoxin-disulfide S-oxidoreductase | H2O + L-methionine + TRX1 disulphide <=> H+ + TRX1 + L-methionine (S)-S-oxide | cytoplasm | 1.8.4.11 | MXR1 | -
THIORDXi: hydrogen peroxide reductase (thioredoxin) | H+ + hydrogen peroxide + TRX1 => 2 H2O + TRX1 disulphide | cytoplasm | 1.11.1.15 | (TSA2 and TRX2) or (TSA2 and TRX1) | -
TRDOXtp: oxidized thioredoxin transport | TRX1 disulphide [cytoplasm] <=> TRX1 disulphide [peroxisome] | several | - | - | -
METSOXR1: L-methionine:oxidized-thioredoxin S-oxidoreductase | H2O + L-methionine + TRX1 disulphide <=> H+ + TRX1 + L-Methionine S-oxide | cytoplasm | 1.8.4.14 | YKL069W | -
r_4478: L-methionine S-oxide transport via diffusion (extracellular) | L-Methionine S-oxide [extracellular] <=> L-Methionine S-oxide [cytoplasm] | several | - | - | -
RNTR1: ribonucleoside-triphosphate reductase (ATP) | ATP + H+ + TRX1 => dATP + H2O + TRX1 disulphide | cytoplasm | 1.17.4.2 | TRX2 | -
DATPHs: dATP deamination | dATP + H+ + H2O => ammonium + dITP | cytoplasm | - | - | -
NTPP5: Inosine triphosphate pyrophosphatase (ITPase) (Inosine triphosphatase) (EC 3.6.1.9) (Hydroxylaminopurine sensitivity protein 1) (Non-canonical purine NTP pyrophosphatase) (Non-standard purine NTP pyrophosphatase) (Nucleoside-triphosphate diphosphatase) (Nucleoside-triphosphate pyrophosphatase) (NTPase) | dATP + H2O => dAMP + diphosphate + H+ | cytoplasm | 3.6.1.9 | HAM1 | -
NTD6: 5'-nucleotidase (dAMP) | dAMP + H2O => 2'-deoxyadenosine + phosphate | cytoplasm | 3.1.3.5, 3.1.3.89 | - | -
DADK: deoxyadenylate kinase | ATP + dAMP <=> ADP + dADP | cytoplasm | 2.7.4.11, 2.7.4.13, 2.7.4.3 | FAP7 | -
DADPtn: dADP transport | dADP [cytoplasm] <=> dADP [nucleus] | several | - | - | -
r_1725: dADP deamination | dADP + H+ + H2O => ammonium + dIDP | cytoplasm | - | - | -
r_4050: DNA pseudoreaction | 0.0036 dAMP + 0.0024 dCMP + 0.0024 dGMP + 0.0036 dTMP => DNA | cytoplasm | - | - | -
NTP2: Endopolyphosphatase (EC 3.6.1.10) (Deoxyadenosine triphosphate phosphohydrolase) (dATP phosphohydrolase) (EC 3.6.1.-) (Exopolyphosphatase) (EC 3.6.1.11) (Phosphate metabolism protein 5) | dATP + H2O => dADP + H+ + phosphate | cytoplasm | 3.6.1.10, 3.6.1.-, 3.6.1.11 | PPN1 | -
r_4612: TRX1 disulphide transport | TRX1 disulphide [cytoplasm] <=> TRX1 disulphide [nucleus] | several | - | - | -
RNTR3: ribonucleoside-triphosphate reductase (CTP) | CTP + H+ + TRX1 => dCTP + H2O + TRX1 disulphide | cytoplasm | 1.17.4.2 | TRX2 | -
RNTR2: ribonucleoside-triphosphate reductase (GTP) | GTP + H+ + TRX1 => dGTP + H2O + TRX1 disulphide | cytoplasm | 1.17.4.2 | TRX2 | -
NTP4: nucleoside-triphosphatase (dGTP) | dGTP + H2O => dGDP + H+ + phosphate | cytoplasm | 3.6.1, 3.6.1.15 | - | -
DGDPtn: dGDP transport | dGDP [cytoplasm] <=> dGDP [nucleus] | several | - | - | -
NDP4: nucleoside-diphosphatase (dGDP) | dGDP + H2O => dGMP + H+ + phosphate | cytoplasm | 3.1.3.5, 3.6.1.6 | - | -
NTD8: 5'-nucleotidase (dGMP) | dGMP + H2O => 2'-deoxyguanosine + phosphate | cytoplasm | 3.1.3.5, 3.1.3.89 | - | -
NTPP1: 2'-Deoxyguanosine 5'-triphosphate diphosphohydrolase | dGTP + H2O => dGMP + diphosphate + H+ | cytoplasm | 3.6.1.9 | HAM1 | -
RNTR4: ribonucleoside-triphosphate reductase (UTP) | H+ + UTP + TRX1 => dUTP + H2O + TRX1 disulphide | cytoplasm | 1.17.4.2 | TRX2 | -
TRDRDtp: reduced thioredoxin transport | TRX1 [cytoplasm] <=> TRX1 [peroxisome] | several | - | - | -
r_4440: L-methionine transport, vacuoluar | L-methionine [cytoplasm] <=> L-methionine [vacuole] | several | - | - | -
r_4156: Methionine aminopeptidase 2 (MAP 2) (MetAP 2) (EC 3.4.11.18) (Peptidase M) | H2O + Met-Ala <=> L-methionine + L-alanine | vacuole | 3.4.11.18 | MAP2 or MAP1 | -
r_4203: Vacuolar aminopeptidase 1 (EC 3.4.11.22) (Aminopeptidase yscI) (Leucine aminopeptidase IV) (LAPIV) (Lysosomal aminopeptidase III) (Polypeptidase) (Vacuolar aminopeptidase I) | H2O + Ala-Gly <=> L-alanine + L-glycine | vacuole | 3.4.11.22 | APE1 | -
r_4204: Vacuolar aminopeptidase 1 (EC 3.4.11.22) (Aminopeptidase yscI) (Leucine aminopeptidase IV) (LAPIV) (Lysosomal aminopeptidase III) (Polypeptidase) (Vacuolar aminopeptidase I) | H2O + Ala-Leu <=> L-leucine + L-alanine | vacuole | 3.4.11.22 | APE1 | -
r_4482: L-alanine transport in via proton symport | H+ [cytoplasm] + L-alanine [cytoplasm] <=> H+ [vacuole] + L-alanine [vacuole] | several | - | - | -
r_4483: Glycine transport (vacuole) | H+ [cytoplasm] + L-glycine [cytoplasm] <=> H+ [vacuole] + L-glycine [vacuole] | several | - | - | -
ETOHt: ethanol transport | ethanol [cytoplasm] <=> ethanol [extracellular] | several | - | - | -
ETOHtm: ethanol transport, mitochondrial | ethanol [cytoplasm] <=> ethanol [mitochondrion] | several | - | - | -
r_1107: acetic ester transport | ethyl acetate [cytoplasm] => ethyl acetate [extracellular] | several | - | - | -
OHACT2: alcohol acetyltransferase (isoamyl alcohol) | acetyl-CoA + isoamylol => CoA + isoamyl acetate | cytoplasm | 2.3.1.84 | ATF2 or ATF1 | -
ACHLE1: isoamyl acetate-hydrolyzing esterase | H2O + isoamyl acetate => acetate + H+ + isoamylol | cytoplasm | 3.1.-.- | IAH1 | -
IAMOHt: isoamyl alcohol transport | isoamylol [cytoplasm] <=> isoamylol [extracellular] | several | - | - | -
IAMOHtm: isoamyl alcohol transport | isoamylol [cytoplasm] <=> isoamylol [mitochondrion] | several | - | - | -
IAMACt: isoamyl acetate transport | isoamyl acetate [cytoplasm] => isoamyl acetate [extracellular] | several | - | - | -
OHACT4: alcohol acetyltransferase (isobutyl alcohol) | acetyl-CoA + isobutanol => CoA + isobutyl acetate | cytoplasm | 2.3.1.84 | ATF2 or ATF1 | -
ACHLE2: isobutyl acetate-hydrolyzing esterase | H2O + isobutyl acetate => acetate + H+ + isobutanol | cytoplasm | 3.1.-.- | IAH1 | -
IBUTOHt: isobutyl alcohol transport | isobutanol [cytoplasm] <=> isobutanol [extracellular] | several | - | - | -
IBUTOHtm: isobutyl alcohol transport | isobutanol [cytoplasm] <=> isobutanol [mitochondrion] | several | - | - | -
IBUTACt: isobutyl acetate transport | isobutyl acetate [cytoplasm] => isobutyl acetate [extracellular] | several | - | - | -
OHACT5: alcohol acetyltransferase (phenylethanol alcohol) | 2-phenylethanol + acetyl-CoA => CoA + phenethyl acetate | cytoplasm | 2.3.1.84 | ATF2 or ATF1 | -
PHEACt: phenethyl acetate transport | phenethyl acetate [cytoplasm] => phenethyl acetate [extracellular] | several | - | - | -
SERAT: serine O-acetyltransferase | acetyl-CoA + L-serine => CoA + O-acetyl-L-serine | cytoplasm | 2.3.1.30 | (NAT1 and NAT2 and ARD1) or (NAT1 and NAT2) | -
r_4621: O-acetyl-L-serine transport | O-acetyl-L-serine [cytoplasm] <=> O-acetyl-L-serine [mitochondrion] | several | - | - | -
CYSS_m: O3-acetyl-L-serine:hydrogen-sulfide 2-amino-2-carboxyethyltransferase; O3-acetyl-L-serine acetate-lyase (adding hydrogen sulfide) | O-acetyl-L-serine + hydrogen sulfide <=> acetate + L-cysteine | mitochondrion | 2.5.1.47 | MCY1 | -
r_4173: L-cysteine:sulfur-acceptor sulfurtransferase | (sulfur carrier)-H + L-cysteine <=> L-alanine + (sulfur carrier)-SH | mitochondrion | 2.8.1.7 | NFS1 | -
ALAtmi: L-alanine transport | L-alanine [mitochondrion] => L-alanine [cytoplasm] | several | - | - | -
r_0094: 8-amino-7-oxononanoate synthase | H+ + L-alanine + pimeloyl-CoA => 8-amino-7-oxononanoate + CO2 + CoA | cytoplasm | - | - | -
8AONNt2: 8-Amino-7-oxononanoate transport | 8-amino-7-oxononanoate [extracellular] + H+ [extracellular] <=> 8-amino-7-oxononanoate [cytoplasm] + H+ [cytoplasm] | several | - | BIO5 | -
ALAt2r: L-alanine transport | H+ [extracellular] + L-alanine [extracellular] <=> H+ [cytoplasm] + L-alanine [cytoplasm] | several | - | BAP2 or AGP1 or BAP3 or GAP1 or TAT2 or PUT4 or DIP5 | -
ACCOAtn: acetyl-CoA transport | acetyl-CoA [cytoplasm] <=> acetyl-CoA [nucleus] | several | - | - | -
DIAT: diamine transaminase | acetyl-CoA + spermine => CoA + H+ + N(1)-acetylspermine | cytoplasm | 2.3.1.57 | PAA1 | -
SPMDAT1: spermidine acetyltransferase | acetyl-CoA + spermidine => CoA + H+ + N(1)-acetylspermidine | cytoplasm | 2.3.1.57 | - | -
r_4340: D-amino-acid N-acetyltransferase HPA3 (DNT) (EC 2.3.1.36) (EC 2.3.1.48) (Histone and other protein acetyltransferase 3) | acetyl-CoA + [protein]-L-lysine <=> CoA + H+ + [protein]-N(6)-acetyl-L-lysine | cytoplasm | 2.3.1.36, 2.3.1.48 | HPA3 | -
r_4380: Amino-Acid N-Acetyltransferase | CoA + H+ + N-acetyl-L-cysteine <=> acetyl-CoA + L-cysteine | cytoplasm | - | - | -
CYSt2r: L-cystine transport | H+ [extracellular] + L-cysteine [extracellular] <=> H+ [cytoplasm] + L-cysteine [cytoplasm] | several | - | BAP2 or TAT1 or AGP1 or BAP3 or GNP1 or GAP1 or TAT2 | -
THZPSN2_SC: thiazole phosphate synthesis (ribose 5-phosphate) | H+ + L-cysteine + L-glycine + O-acetyl-L-homoserine + ribose-5-phosphate => 4-methyl-5-(2-phosphonooxyethyl)thiazole + acetate + ammonium + CO2 + gamma-aminobutyrate + 3 H2O + pyruvate | cytoplasm | - | - | -
SERD_D: D-serine ammonia-lyase | D-Serine <=> ammonium + pyruvate | cytoplasm | 4.3.1.18 | DSD1 | -
ACLS: pyruvate:pyruvate acetaldehydetransferase (decarboxylating); (S)-2-acetolactate pyruvate-lyase (carboxylating) | H+ + 2 pyruvate => CO2 + (2S)-2-acetolactate | cytoplasm | 2.2.1.6 | - | -
KARA1: (R)-2,3-dihydroxy-3-methylbutanoate:NADP+ oxidoreductase (isomerizing) | NADP(+) + (R)-2,3-dihydroxy-3-methylbutanoate <=> H+ + NADPH + (2S)-2-acetolactate | cytoplasm | 1.1.1.383, 1.1.1.86 | - | -
THZPSN1_SC: thiazole phosphate synthesis (xylulose 5-phosphate) | D-xylulose 5-phosphate + H+ + L-cysteine + L-glycine + O-acetyl-L-homoserine => 4-methyl-5-(2-phosphonooxyethyl)thiazole + acetate + ammonium + CO2 + gamma-aminobutyrate + 3 H2O + pyruvate | cytoplasm | - | - | -
AMPTASECG: L-cysteinylglycine dipeptidase | H2O + L-cysteinylglycine <=> L-cysteine + L-glycine | cytoplasm | 3.4.13.- | DUG1 | -
GLYt2r: glycine transport | H+ [extracellular] + L-glycine [extracellular] <=> H+ [cytoplasm] + L-glycine [cytoplasm] | several | - | AGP1 or GAP1 or TAT2 or PUT4 or DIP5 | -
GLYtm: glycine transport | L-glycine [cytoplasm] <=> L-glycine [mitochondrion] | several | - | YMC1 | -
r_4215: Cys-Gly metallodipeptidase DUG1 (EC 3.4.13.-) (Deficient in utilization of glutathione protein 1) (GSH degradosomal complex subunit DUG1) | H2O + R-S-Cysteinylglycine <=> L-glycine + S-Substituted L-cysteine | cytoplasm | 3.4.13.- | DUG1 | -
r_4218: D-aminoacyl-tRNA deacylase (DTD) (EC 3.1.1.96) (D-tyrosyl-tRNA(Tyr) deacylase) (Gly-tRNA(Ala) deacylase) (EC 3.1.1.-) | H2O + Glycyl-tRNA(Ala) <=> H+ + L-glycine + tRNA(Ala) | cytoplasm | 3.1.1.96, 3.1.1.- | DTD1 | -
r_4252: Thiamine thiazole synthase (Thiazole biosynthetic enzyme) | L-glycine + NAD + Sulfur donor <=> 3 H2O + nicotinamide + ADP-5-ethyl-4-methylthiazole-2-carboxylate | cytoplasm | - | THI4 | -
NNMT: nicotinamide N-methyltransferase | nicotinamide + S-adenosyl-L-methionine => 1-methylnicotinamide + S-adenosyl-L-homocysteine | cytoplasm | 2.1.1.- | NNT1 | -
AHCYStm: S-adenosyl-L-homocysteine transport | S-adenosyl-L-homocysteine [cytoplasm] <=> S-adenosyl-L-homocysteine [mitochondrion] | several | - | - | -
r_3548: S-adenosyl-L-homocysteine transport, cytoplasm-ER membrane | S-adenosyl-L-homocysteine [cytoplasm] <=> S-adenosyl-L-homocysteine [endoplasmic reticulum membrane] | several | - | - | -
r_4192: Cytochrome c lysine N-methyltransferase 1 (EC 2.1.1.59) | S-adenosyl-L-methionine + [cytochrome c]-L-lysine <=> H+ + S-adenosyl-L-homocysteine + [cytochrome c]-N6-methyl-L-lysine | cytoplasm | 2.1.1.59 | CTM1 | -
r_4233: S-Adenosyl-L-methionine:protein-C-terminal-S-farnesyl-L-cysteine O-methyltransferase | S-adenosyl-L-methionine + Protein C-terminal S-farnesyl-L-cysteine <=> S-adenosyl-L-homocysteine + Protein C-terminal S-farnesyl-L-cysteine methyl ester | cytoplasm | 2.1.1.100 | STE14 | -
r_4312: S-adenosyl-L-methionine:carnosine N-methyltransferase | S-adenosyl-L-methionine + carnosine <=> H+ + S-adenosyl-L-homocysteine + anserine | cytoplasm | 2.1.1.22 | YNL092W | -
r_1966: nicotinamide diffusion | nicotinamide [cytoplasm] <=> nicotinamide [nucleus] | several | - | - | -
r_4574: 3-Oxopropanoate:NADP+ oxidoreductase (decarboxylating, CoA-acetylating) | CoA + NADP(+) + 3-oxopropanoate => acetyl-CoA + CO2 + NADPH | cytoplasm | 1.2.1.-, 1.2.1.18 | - | -
r_4575: 3-oxopropanoate carboxy-lyase | H+ + 3-oxopropanoate => acetaldehyde + CO2 | cytoplasm | 4.1.1.-, 4.2.1.155 | - | -
r_4623: L-cysteinylglycine transport | H+ [cytoplasm] + L-cysteinylglycine [cytoplasm] <=> H+ [mitochondrion] + L-cysteinylglycine [mitochondrion] | several | - | - | -
r_4261: Deaminated glutathione amidase (dGSH amidase) (EC 3.5.1.-) (Nitrilase homolog 1) | H2O + N-(4-oxoglutarate)-L-cysteinylglycine <=> 2-oxoglutarate + L-cysteinylglycine | mitochondrion | 3.5.1.- | NIT2 | -
XYLUR: Xylitol:NADP+ 4-oxidoreductase (L-xylulose-forming) | H+ + NADPH + L-xylulose <=> NADP(+) + xylitol | cytoplasm | 1.1.1.10 | - | -
r_4576: (R)-2,3-Dihydroxy-3-methylbutanoate:NADP+ oxidoreductase (isomerizing) | NADP(+) + (R)-2,3-dihydroxy-3-methylbutanoate <=> H+ + NADPH + 3-hydroxy-3-methyl-2-oxobutanoate | cytoplasm | 1.1.1.86 | - | -
XYLTt: xylitol transport | xylitol [extracellular] <=> xylitol [cytoplasm] | several | - | HXT15 or FPS1 | -
SUCCtm: succinate transport | phosphate [mitochondrion] + succinate [cytoplasm] => phosphate [cytoplasm] + succinate [mitochondrion] | several | - | DIC1 | -
FRDm: fumarate reductase | FADH2 + fumarate <=> FAD + H+ + succinate | mitochondrion | 1.3.1.6 | FRD1 | -
r_4264: succinate:NAD+ oxidoreductase | NAD + succinate <=> fumarate + H+ + NADH | mitochondrion | 1.3.1.6 | OSM1 | -
SUCFUMtm: succinate-fumarate transport | fumarate [mitochondrion] + succinate [cytoplasm] => fumarate [cytoplasm] + succinate [mitochondrion] | several | - | SFC1 | -
FUMtr: formate transport | fumarate [extracellular] <=> fumarate [cytoplasm] | several | - | - | -
SUCCt: succinate transport | succinate [extracellular] <=> succinate [cytoplasm] | several | - | - | -
SHSL4r: O-Succinyl-L-homoserine succinate-lyase (deaminating; 2-oxobutanoate-forming) | H2O + O-succinyl-L-homoserine <=> 2-oxobutanoate + ammonium + H+ + succinate | cytoplasm | 2.5.1.48 | HSU1 or YML082W | -
2OBUTtm: 2-oxobutanoate transporter | 2-oxobutanoate [cytoplasm] <=> 2-oxobutanoate [mitochondrion] | several | - | - | -
SHSL2: O4-succinyl-L-homoserine:hydrogen sulfide S-(3-amino-3-carboxypropyl)transferase; O-succinyl-L-homoserine succinate-lyase (adding hydrogen sulfide) | hydrogen sulfide + O-succinyl-L-homoserine <=> L-homocysteine + succinate | cytoplasm | 2.5.1.-, 2.5.1.48 | STR2 or HSU1 or YML082W | -
4HBZFm: 4-hydroxybenzoate formation | 4-hydroxybenzoyl-CoA + H2O => 4-hydroxybenzoate + CoA + H+ | mitochondrion | 3.1.2.23 | - | -
4HBZtm: 4-hydroxybenzoate transport | 4-hydroxybenzoate [cytoplasm] <=> 4-hydroxybenzoate [mitochondrion] | several | - | - | -
r_0073: 4PP-IP5 depyrophosphorylation to IP6 | 4-diphospho-1D-myo-inositol pentakisphosphate + H2O <=> H+ + myo-inositol hexakisphosphate + phosphate | cytoplasm | 2.7.4.21, 2.7.4.24, 3.6.1.52, 3.6.1.60 | VIP1 or DDP1 | -
r_0092: 6PP-IP5 depyrophosphorylation to IP6 | 6-diphospho-1D-myo-inositol pentakisphosphate + H2O <=> H+ + myo-inositol hexakisphosphate + phosphate | cytoplasm | 2.7.4.21, 2.7.4.24, 3.6.1.52, 3.6.1.60 | VIP1 or DDP1 | -
MINOHPtn: inositol hexakisphosphate transport | myo-inositol hexakisphosphate [cytoplasm] <=> myo-inositol hexakisphosphate [nucleus] | several | - | - | -
r_4452: myo-inositol phosphate transport via diffusion (extracellular to periplasm) | myo-inositol hexakisphosphate [extracellular] <=> myo-inositol hexakisphosphate [cytoplasm] | several | - | - | -
r_0082: 5-diphosphoinositol-1,2,3,4,6-pentakisphosphate diphosphohydrolase | 5-diphospho-1D-myo-inositol pentakisphosphate + H2O => H+ + myo-inositol hexakisphosphate + phosphate | cytoplasm | 3.6.1.52, 3.6.1.60 | DDP1 | -
MTRI: 5-methylthioribose-1-phosphate isomerase | S-methyl-5-thio-alpha-D-ribose 1-phosphate <=> S-methyl-5-thio-D-ribulose 1-phosphate | cytoplasm | 5.3.1.23 | MRI1 | -
MDRPD: 5-methylthio-5-deoxy-D-ribulose 1-phosphate dehydratase | S-methyl-5-thio-D-ribulose 1-phosphate => 5-(methylsulfanyl)-2,3-dioxopentyl phosphate + H2O | cytoplasm | 4.2.1.109 | MDE1 | -
r_0088: 5PP-IP5 pyrophosphorylation to 4,5-PP2-IP4 | 5-diphospho-1D-myo-inositol pentakisphosphate + 2 H+ + phosphate <=> 4,5-bis(diphospho)-1D-myo-inositol tetrakisphosphate + H2O | cytoplasm | 2.7.4.21, 2.7.4.24 | VIP1 | -
r_0089: 5PP-IP5 pyrophosphorylation to 5,6-PP2-IP4 | 5-diphospho-1D-myo-inositol pentakisphosphate + 2 H+ + phosphate <=> 5,6-bis(diphospho)-1D-myo-inositol tetrakisphosphate + H2O | cytoplasm | 2.7.4.21, 2.7.4.24 | VIP1 | -
r_0357: diphosphoinositol-1,3,4,6-tetrakisphosphate diphosphohydrolase | 5,6-bis(diphospho)-1D-myo-inositol tetrakisphosphate + 3 H2O => 3 H+ + myo-inositol 1,3,4,5,6-pentakisphosphate + 3 phosphate | cytoplasm | 3.6.1.52, 3.6.1.60 | DDP1 | -
r_1560: 1D-myo-inositol 1,3,4,5,6-pentakisphosphate diffusion | myo-inositol 1,3,4,5,6-pentakisphosphate [cytoplasm] <=> myo-inositol 1,3,4,5,6-pentakisphosphate [nucleus] | several | - | - | -
ACPSm: acyl carrier protein synthase | CoA + H2O => adenosine 3',5'-bismonophosphate + 2 H+ + pantetheine 4'-phosphate | mitochondrion | 2.7.8.7 | PPT2 | -
PAN4Ptm: panthetheine 4'-phosphate transport | pantetheine 4'-phosphate [cytoplasm] <=> pantetheine 4'-phosphate [mitochondrion] | several | - | - | -
PTPATim: panthetheine-phosphate adenylyltransferase | ATP + H+ + pantetheine 4'-phosphate => 3'-dephospho-CoA + diphosphate | mitochondrion | 2.7.7.3 | - | -
PAPtm: adenosine 3',5'-bisphosphate transport | adenosine 3',5'-bismonophosphate [cytoplasm] <=> adenosine 3',5'-bismonophosphate [mitochondrion] | several | - | MRX21 | -
GGTT: geranylgeranyltranstransferase | geranylgeranyl diphosphate + isopentenyl diphosphate => diphosphate + pentaprenyl diphosphate | cytoplasm | 2.5.1.81 | - | -
PENDPtm: pentaprenyl diphosphate transport | pentaprenyl diphosphate [cytoplasm] <=> pentaprenyl diphosphate [mitochondrion] | several | - | - | -
GTHPm: glutathione peroxidase, mitochondria | 2 glutathione + hydrogen peroxide <=> glutathione disulfide + 2 H2O | mitochondrion | 1.11.1.9 | GRX5 | -
GLYAT: glycine C-acetyltransferase | CoA + L-2-amino-3-oxobutanoate => acetyl-CoA + L-glycine | cytoplasm | 2.3.1.29, 2.3.1.37 | - | -
HEMEOMOm: heme O monooxygenase | heme o + NADH + oxygen => H2O + heme a + NAD | mitochondrion | 1.18.1.6 | COX15 or (ARH1 and YAH1) | -
r_4040: heme a transport | heme a [mitochondrion] <=> heme a [cytoplasm] | several | - | - | -
THIORDXm: hydrogen peroxide reductase (thioredoxin) | H+ + hydrogen peroxide + TRX1 => 2 H2O + TRX1 disulphide | mitochondrion | 1.11.1.15 | PRX1 and TRX3 | -
ASNNe: L-asparaginase | H2O + L-asparagine => ammonium + L-aspartate | extracellular | 3.5.1.1 | ASP3-1 or ASP3-2 or ASP3-3 or ASP3-4 | -
r_0687: L-hydroxyproline reductase (NADP) | 1-pyrroline-3-hydroxy-5-carboxylic acid + 2 H+ + NADPH => NADP(+) + trans-4-hydroxy-L-proline | cytoplasm | 1.5.1.2 | PRO3 | -
LCADi: lactaldehyde dehydrogenase | (S)-lactaldehyde + H2O + NAD => (S)-lactate + 2 H+ + NADH | cytoplasm | 1.2.1.22 | GRE2 | -
L_LACtcm: L-lactate transport | (S)-lactate [cytoplasm] <=> (S)-lactate [mitochondrion] | several | - | JEN1 | -
r_0703: leukotriene A4 hydrolase | H2O + leukotriene A4 <=> (5S,6S)-di-HETE | cytoplasm | 3.3.2.6 | LAP2 | -
r_0704: leukotriene A4 hydrolase | H2O + leukotriene A4 <=> (5S,6S)-di-HETE | nucleus | 3.3.2.6 | LAP2 | -
r_0705: leukotriene A4 hydrolase | H2O + leukotriene A4 <=> Delta(6)-trans,Delta(8)-cis-leukotriene B4 | cytoplasm | 3.3.2.6 | LAP2 | -
r_0706: leukotriene A4 hydrolase | H2O + leukotriene A4 <=> Delta(6)-trans,Delta(8)-cis-leukotriene B4 | nucleus | 3.3.2.6 | LAP2 | -
LTA4H: leukotriene A4 hydrolase | H2O + leukotriene A4 <=> leukotriene B4 | cytoplasm | 3.3.2.6 | LAP2 | -
r_0708: leukotriene A4 hydrolase | H2O + leukotriene A4 <=> leukotriene B4 | nucleus | 3.3.2.6 | LAP2 | -
NADH2_u6cm: NADH dehydrogenase, cytosolic/mitochondrial | H+ [cytoplasm] + NADH [cytoplasm] + ubiquinone-6 [mitochondrion] => NAD [cytoplasm] + ubiquinol-6 [mitochondrion] | several | 1.6.5.9 | NDE2 or NDE1 | -
NADH2_u6m: NADH:ubiquinone oxidoreductase | H+ + NADH + ubiquinone-6 => NAD + ubiquinol-6 | mitochondrion | 1.6.5.9 | NDI1 | -
NDP7g: nucleoside diphosphatase | H2O + UDP => H+ + phosphate + UMP | Golgi | 3.6.1.42 | GDA1 | -
r_4611: UMP transport | UMP [cytoplasm] <=> UMP [Golgi] | several | - | - | -
NDP3g: nucleoside-diphosphatase (GDP), Golgi | GDP + H2O => GMP + H+ + phosphate | Golgi | 3.6.1.42 | GDA1 | -
GDPMANNtg: GDP-mannose antiport | GDP-alpha-D-mannose [cytoplasm] + GMP [Golgi] => GDP-alpha-D-mannose [Golgi] + GMP [cytoplasm] | several | - | VRG4 | -
r_0747: MIPC synthase | GDP-alpha-D-mannose + inositol-P-ceramide A (C24) => GDP + H+ + mannosylinositol phosphorylceramide A (C24) | Golgi | 2.-.-.-, 2.4.-.- | (CSG2 and CSH1) or (CSG2 and SUR1) | -
r_3348: inositolphosphotransferase (PI (1-16:0, 2-16:1) MIPC-A (C24)) | mannosylinositol phosphorylceramide A (C24) [Golgi] + 1-phosphatidyl-1D-myo-inositol (1-16:0, 2-16:1) [Golgi membrane] => inositol phosphomannosylinositol phosphoceramide A (C24) [Golgi] + diglyceride (1-16:0, 2-16:1) [Golgi membrane] | several | 2.-.-.- | IPT1 | -
r_1479: inositol phosphomannosylinositol phosphoceramide A (C24) [Golgi] SLIME rxn | inositol phosphomannosylinositol phosphoceramide A (C24) [Golgi] => 1.29853 inositol phosphomannosylinositol phosphoceramide backbone [Golgi] + 0.284483 C18:0 chain [cytoplasm] + 0.368644 C24:0 chain [cytoplasm] | several | - | - | -
r_4052: inositol phosphomannosylinositol phosphoceramide transport | inositol phosphomannosylinositol phosphoceramide backbone [Golgi] => inositol phosphomannosylinositol phosphoceramide backbone [cytoplasm] | several | - | - | -
r_4065: lipid chain pseudoreaction | 0.00808584 C16:0 chain + 0.0237302 C16:1 chain + 0.00226632 C18:0 chain + 0.00870664 C18:1 chain => lipid chain | cytoplasm | - | - | -
r_2108: lipid pseudoreaction - merge | lipid backbone + lipid chain => lipid | cytoplasm | - | - | -
r_1920: M(IP)2C transport | inositol phosphomannosylinositol phosphoceramide A (C24) [Golgi] <=> inositol phosphomannosylinositol phosphoceramide A (C24) [endoplasmic reticulum] | several | - | - | -
r_3789: diglyceride (1-16:0, 2-16:1) transport, ER membrane-Golgi membrane | diglyceride (1-16:0, 2-16:1) [endoplasmic reticulum membrane] <=> diglyceride (1-16:0, 2-16:1) [Golgi membrane] | several | - | - | -
r_3349: inositolphosphotransferase (PI (1-16:1, 2-16:1) MIPC-A (C24)) | mannosylinositol phosphorylceramide A (C24) [Golgi] + 1-phosphatidyl-1D-myo-inositol (1-16:1, 2-16:1) [Golgi membrane] => inositol phosphomannosylinositol phosphoceramide A (C24) [Golgi] + diglyceride (1-16:1, 2-16:1) [Golgi membrane] | several | 2.-.-.- | IPT1 | -
r_3790: diglyceride (1-16:1, 2-16:1) transport, ER membrane-Golgi membrane | diglyceride (1-16:1, 2-16:1) [endoplasmic reticulum membrane] <=> diglyceride (1-16:1, 2-16:1) [Golgi membrane] | several | - | - | -
r_3350: inositolphosphotransferase (PI (1-18:0, 2-16:1) MIPC-A (C24)) | mannosylinositol phosphorylceramide A (C24) [Golgi] + 1-phosphatidyl-1D-myo-inositol (1-18:0, 2-16:1) [Golgi membrane] => inositol phosphomannosylinositol phosphoceramide A (C24) [Golgi] + diglyceride (1-18:0, 2-16:1) [Golgi membrane] | several | 2.-.-.- | IPT1 | -
r_3791: diglyceride (1-18:0, 2-16:1) transport, ER membrane-Golgi membrane | diglyceride (1-18:0, 2-16:1) [endoplasmic reticulum membrane] <=> diglyceride (1-18:0, 2-16:1) [Golgi membrane] | several | - | - | -
r_3351: inositolphosphotransferase (PI (1-18:1, 2-16:1) MIPC-A (C24)) | mannosylinositol phosphorylceramide A (C24) [Golgi] + 1-phosphatidyl-1D-myo-inositol (1-18:1, 2-16:1) [Golgi membrane] => inositol phosphomannosylinositol phosphoceramide A (C24) [Golgi] + diglyceride (1-18:1, 2-16:1) [Golgi membrane] | several | 2.-.-.- | IPT1 | -